Reactions with no subsystem in Acinetobacter baumannii (strain ATCC 17978 / NCDC KC 755) (part 3 of 5)
Subsystem of Path2Models BMID000000141478, a genome-scale metabolic model of Acinetobacter baumannii (strain ATCC 17978 / NCDC KC 755). It holds 761 reactions and 515 genes.

reaction | equation | compartment | EC | gene rule | PMID
MNXR64033_i | a cis-delta7-C26:1-[acp] + a malonyl-[acp] ⇌ a cis-delta9-3-oxo-C28:1-[acp] + CO(2) + holo-[acyl-carrier protein] | intracellular | 2.3.1.41 | MetaCyc_GI0Q_509_MONOMER or MetaCyc_GI0Q_512_MONOMER | -
MNXR64084_i | a cis-delta15-C34:1-[acp] + a malonyl-[acp] ⇌ a cis-delta17-3-oxo-C36:1-[acp] + CO(2) + holo-[acyl-carrier protein] | intracellular | 2.3.1.41 | MetaCyc_GI0Q_509_MONOMER or MetaCyc_GI0Q_512_MONOMER | -
MNXR64009_i | a cis-delta17-C36:1-[acp] + a malonyl-[acp] ⇌ a cis-delta19-3-oxo-C38:1-[acp] + CO(2) + holo-[acyl-carrier protein] | intracellular | 2.3.1.41 | MetaCyc_GI0Q_509_MONOMER or MetaCyc_GI0Q_512_MONOMER | -
MNXR64020_i | a cis-delta11-3-oxo-C30:1-[acp] + CO(2) + holo-[acyl-carrier protein] ⇌ a cis-delta9-C28:1-[acp] + a malonyl-[acp] | intracellular | 2.3.1.41 | MetaCyc_GI0Q_509_MONOMER or MetaCyc_GI0Q_512_MONOMER | -
MNXR64045_i | a cis-delta5-C24:1-[acp] + a malonyl-[acp] ⇌ a cis-delta7-3-oxo-C26:1-[acp] + CO(2) + holo-[acyl-carrier protein] | intracellular | 2.3.1.41 | MetaCyc_GI0Q_509_MONOMER or MetaCyc_GI0Q_512_MONOMER | -
MNXR64052_i | H(+) + a cis-delta7-3-oxo-C26:1-[acp] + NADPH ⇌ a cis-delta7-3-hydroxyC26:1-[acp] + NADP(+) | intracellular | 1.1.1.100 | - | -
MNXR23888_i | H(+) + a 3-oxo-petroslinoyl-[acp] + NADPH ⇌ a (R)-3-hydroxypetroselinoyl-[acp] + NADP(+) | intracellular | 1.1.1.100 | - | -
MNXR23889_i | a petrosel-2-enoyl-[acp] + H2O ⇌ a (R)-3-hydroxypetroselinoyl-[acp] | intracellular | 4.2.1.- | - | -
MNXR64039_i | H(+) + a cis-delta13-3-oxo-C32:1-[acp] + NADPH ⇌ a cis-delta13-3-hydroxyC32:1-[acp] + NADP(+) | intracellular | 1.1.1.100 | - | -
MNXR64051_i | H(+) + a cis-delta15-3-oxo-C34:1-[acp] + NADPH ⇌ a cis-delta15-3-hydroxyC34:1-[acp] + NADP(+) | intracellular | 1.1.1.100 | - | -
MNXR64059_i | H(+) + a cis,cis-delta19,37-3-oxo-C56:2-[acp] + NADPH ⇌ a cis,cis-delta19,37-3-hydroxy-C56:2-[acp] + NADP(+) | intracellular | 1.1.1.100 | MetaCyc_GI0Q_936_MONOMER or MetaCyc_GI0Q_2049_MONOMER | -
MNXR64065_i | H(+) + a cis,cis-delta15,27-3-oxo-C46:2-[acp] + NADPH ⇌ a cis,cis-delta15,27-3-hydroxyC46:2-[acp] + NADP(+) | intracellular | 1.1.1.100 | MetaCyc_GI0Q_936_MONOMER or MetaCyc_GI0Q_2049_MONOMER | -
MNXR64073_i | H(+) + a cis,cis-delta9,27-3-oxo-C46:2-[acp] + NADPH ⇌ a cis,cis-delta9,27-3-hydroxyC46:2-[acp] + NADP(+) | intracellular | 1.1.1.100 | MetaCyc_GI0Q_936_MONOMER or MetaCyc_GI0Q_2049_MONOMER | -
MNXR64011_i | H(+) + a cis,cis-delta13,31-3-oxo-C50:2-[acp] + NADPH ⇌ a cis,cis-delta13,31-3-hydroxy C50:2-[acp] + NADP(+) | intracellular | 1.1.1.100 | MetaCyc_GI0Q_936_MONOMER or MetaCyc_GI0Q_2049_MONOMER | -
MNXR61357_i: 3-succinoylsemialdehyde-pyridine dehydrogenase | 2 H(+) + NADPH + 4-oxo-4-(pyridin-3-yl)butanoate ⇌ 4-oxo-4-(pyridin-3-yl)butanal + H2O + NADP(+) | intracellular | 1.2.1.83 | - | -
MNXR61355_i: pesudooxynicotine oxidase | H2O + dioxygen + pseudooxynicotine ⇌ 4-oxo-4-(pyridin-3-yl)butanal + hydrogen peroxide + methylammonium | intracellular | 1.4.3.24 | - | -
MNXR64037_i | H(+) + a cis,cis-delta9,21-3-oxo-C40:2-[acp] + NADPH ⇌ a cis,cis-delta9,21-3-hydroxyC40:2-[acp] + NADP(+) | intracellular | 1.1.1.100 | MetaCyc_GI0Q_936_MONOMER or MetaCyc_GI0Q_2049_MONOMER | -
MNXR64025_i | H(+) + a cis,cis-delta17,35-3-oxo-C54:2-[acp] + NADPH ⇌ a cis,cis-delta17,35-3-hydroxyC54:2-[acp] + NADP(+) | intracellular | 1.1.1.100 | MetaCyc_GI0Q_936_MONOMER or MetaCyc_GI0Q_2049_MONOMER | -
MNXR64058_i | H(+) + a cis,cis-delta5,17-3-oxo-C36:2-[acp] + NADPH ⇌ a cis,cis-delta5,17-3-hydroxyC36:2[acp] + NADP(+) | intracellular | 1.1.1.100 | MetaCyc_GI0Q_936_MONOMER or MetaCyc_GI0Q_2049_MONOMER | -
MNXR64075_i | H(+) + a cis,cis-delta11,23-3-oxo-C42:2-[acp] + NADPH ⇌ a cis,cis-delta11,23-3-hydroxyC42:2-[acp] + NADP(+) | intracellular | 1.1.1.100 | MetaCyc_GI0Q_936_MONOMER or MetaCyc_GI0Q_2049_MONOMER | -
MNXR14636_i: primary_alcohol:NADP+ oxidoreductase | H(+) + aldehyde + NADPH ⇌ NADP(+) + a primary alcohol | intracellular | 1.1.1.2, 1.1.1.71 | MetaCyc_GI0Q_2086_MONOMER or MetaCyc_GI0Q_2690_MONOMER or MetaCyc_GI0Q_3429_MONOMER | -
MNXR56440_i: phosphate-monoester phosphohydrolase | a primary alcohol + phosphate ⇌ phosphate monoester (0) + H2O | intracellular | 3.1.3.1, 3.1.3.2 | MetaCyc_GI0Q_451_MONOMER or MetaCyc_GI0Q_1755_MONOMER or MetaCyc_GI0Q_2421_MONOMER | -
MNXR57437_i | A + alkyl hydroperoxide ⇌ 2 a primary alcohol | intracellular | 1.11.2.3 | MetaCyc_GI0Q_1895_MONOMER | -
MNXR59606_i: alkane,reduced-flavoprotein:oxygen oxidoreductase (RH-hydroxylating) | H2O + an oxidized flavoprotein + a primary alcohol ⇌ a reduced flavoprotein + A + dioxygen | intracellular | 1.14.14.1 | MetaCyc_GI0Q_3349_MONOMER | -
MNXR62772_i | D-mannopyranose + H2O + an oxidized flavoprotein ⇌ a reduced flavoprotein + 1,5-anhydro-D-mannitol + dioxygen | intracellular | 1.14.14.1 | MetaCyc_GI0Q_3349_MONOMER | -
MNXR24689_i | (S)-nicotine + a reduced flavoprotein ⇌ nicotine-Δ1'5'-iminium ion + an oxidized flavoprotein | intracellular | 1.14.14.1 | MetaCyc_GI0Q_3349_MONOMER | -
MNXR64130_i | hydroxybupropion + H2O + an oxidized flavoprotein ⇌ a reduced flavoprotein + dioxygen + bupropion | intracellular | 1.14.14.1 | MetaCyc_GI0Q_3349_MONOMER | -
MNXR24636_i | H2O + an oxidized flavoprotein + 2'-hydroxynicotine ⇌ (S)-nicotine + a reduced flavoprotein + dioxygen | intracellular | 1.14.14.1 | MetaCyc_GI0Q_3349_MONOMER | -
MNXR62777_i | H(+) + AH2 + N-methylmyosmine ⇌ (S)-nicotine + an oxidized electron acceptor | intracellular | 1.3.99.- | - | -
MNXR63686_i | H(+) + 2-dehydro-L-idonate + AH2 ⇌ L-sorbosone 2,6-lactone + H2O + an oxidized electron acceptor | intracellular | 1.1.1.- | MetaCyc_GI0Q_2188_MONOMER | -
MNXR63616_i | L-xylo-hexos-2-ulose ⇌ L-sorbosone 2,6-lactone | intracellular | - | - | -
MNXR63289_i | H(+) + 2-acetyllactate + an oxidized electron acceptor ⇌ CO(2) + butane-2,3-dione + AH2 | intracellular | - | - | -
MNXR63618_i | H(+) + ascorbate + AH2 ⇌ L-sorbosone 1,4-lactone + an oxidized electron acceptor | intracellular | - | MetaCyc_GI0Q_2188_MONOMER | -
MNXR63617_i | L-xylo-hexos-2-ulose ⇌ L-sorbosone 1,4-lactone | intracellular | - | - | -
MNXR62089_i | octan-1-ol + an oxidized electron acceptor ⇌ AH2 + octanal | intracellular | 1.1.99.- | - | -
MNXR63485_i | AH2 + poly(sulfide) macromolecule ⇌ poly(sulfide) macromolecule + hydrogen sulfide + an oxidized electron acceptor | intracellular | 1.97.1.3 | MetaCyc_GI0Q_2939_MONOMER | -
MNXR37787_i | H(+) + poly(sulfide) macromolecule ⇌ elemental sulfur + hydrogen sulfide | intracellular | - | - | -
MNXR24790_i | elemental sulfur + glutathione ⇌ S-sulfanylglutathionate(1-) | intracellular | - | - | -
MNXR23095_i | glutathione + intracellular S0 ⇌ S-sulfanylglutathionate(1-) | intracellular | - | - | -
MNXR37333_i | 2 H(+) + 2 S-sulfanylglutathionate(1-) ⇌ bisorganyltrisulfane + hydrogen sulfide | intracellular | - | - | -
MNXR37478_i | a DsrC protein with an intramolecular disulfide bond + hydrogen sulfide ⇌ [DsrC] persulfide | intracellular | - | - | -
MNXR21811_i | 3 H2O + [DsrC] persulfide ⇌ HSO(3)(-) + a DsrC protein with an intramolecular disulfide bond | intracellular | 1.8.99.1 | MetaCyc_GI0Q_1979_MONOMER | -
MNXR63944_i | H(+) + thioredoxin disulfide + HSO(3)(-) + hydrogen sulfide ⇌ thioredoxin + trioxidosulfanidosulfate(1-) | intracellular | 2.8.1.- | MetaCyc_GI0Q_3372_MONOMER | -
MNXR7457_i: 2'-Deoxyribonucleoside diphosphate:oxidized-thioredoxin 2'-oxidoreductase | thioredoxin + ribonucleoside diphosphate ⇌ thioredoxin disulfide + H2O + 2'-deoxyribonucleoside diphosphate | intracellular | 1.17.4.1 | MetaCyc_GI0Q_736_MONOMER or MetaCyc_GI0Q_737_MONOMER | -
MNXR63926_i | thioredoxin + alkyl hydroperoxide ⇌ thioredoxin disulfide + H2O + a primary alcohol | intracellular | 1.11.1.15 | MetaCyc_GI0Q_1193_MONOMER | -
MNXR61450_i | [protein]-disulfide + H2O + a primary alcohol ⇌ alkyl hydroperoxide + 2 peptidyl-cysteine | intracellular | 1.11.1.15 | MetaCyc_GI0Q_1193_MONOMER | -
MNXR62107_i | H2O + NAD(+) + a primary alcohol ⇌ H(+) + NADH(2-) + alkyl hydroperoxide | intracellular | 1.8.1.- | MetaCyc_GI0Q_1188_MONOMER or MetaCyc_GI0Q_1189_MONOMER or MetaCyc_GI0Q_1446_MONOMER or MetaCyc_GI0Q_1447_MONOMER or MetaCyc_GI0Q_1448_MONOMER | -
RXN-13854 | NH4(+) + 2 H2O + 3 NAD(+) ⇌ nitrite + 3 NADH(2-) + 4 H(+) | intracellular | - | MetaCyc_GI0Q_1993_MONOMER | -
RXN-13909 | q-10-formyldihydrofolate: C20H19N7O7 + NADH(2-) + H(+) ⇌ 10-formyltetrahydrofolate(2-) + NAD(+) | intracellular | - | MetaCyc_GI0Q_2099_MONOMER | -
MNXR62026_i | (6S)-5,6,7,8-tetrahydrofolate + N-formylmethionyl-tRNA(fMet) ⇌ 10-formyltetrahydrofolate(2-) + L-methionyl-tRNA(fMet) | intracellular | 2.1.2.9 | MetaCyc_GI0Q_3449_MONOMER | -
MNXR6820_i: (S)-Carnitine:NAD+ oxidoreductase | (S)-carnitine + NAD(+) ⇌ H(+) + NADH(2-) + 3-dehydrocarnitine | intracellular | 1.1.1.254 | - | -
MNXR22320_i | H(+) + NADH(2-) + 3,24-dioxocholest-4-en-26-oyl-CoA ⇌ NAD(+) + 24-hydroxy-3-oxocholest-4-en-26-oyl-CoA | intracellular | 1.1.1.35 | MetaCyc_GI0Q_1249_MONOMER | -
RXN-13872 | NAD(+) ⇌ cyclic ADP-ribose: C15H20N5O13P2 + nicotinamide | intracellular | - | - | -
RXN-13873 | cyclic ADP-ribose: C15H20N5O13P2 + H2O ⇌ ADP-D-ribose + H(+) | intracellular | - | - | -
MNXR22324_i | H(+) + NADH(2-) + 3,22-dioxochol-4-en-24-oyl-CoA ⇌ NAD(+) + 22-hydroxy-3-oxochol-4-en-24-oyl-CoA | intracellular | 1.1.1.35 | MetaCyc_GI0Q_1249_MONOMER | -
MNXR62429_i | H(+) + NADH(2-) + acetoacetyl-CoA ⇌ (S)-3-hydroxybutanoyl-CoA(4-) + NAD(+) | intracellular | 1.1.1.35 | MetaCyc_GI0Q_1249_MONOMER | -
MNXR22345_i | H(+) + NADH(2-) + 3-[(3aS,4S,5R,7aS)-5-hydroxy-7a-methyl-1-oxo-octahydro-1H-inden-4-yl]-3-oxopropanoyl-CoA ⇌ NAD(+) + 3-[(3aS,4S,5R,7aS)-5-hydroxy-7a-methyl-1-oxo-octahydro-1H-inden-4-yl]-3-hydroxypropanoyl-CoA | intracellular | 1.1.1.35 | MetaCyc_GI0Q_1249_MONOMER | -
MNXR22344_i | H2O + (2E)-3-[(3aS,4S,5R,7aS)-5-hydroxy-7a-methyl-1-oxo-octahydro-1H-inden-4-yl]prop-2-enoyl-CoA ⇌ 3-[(3aS,4S,5R,7aS)-5-hydroxy-7a-methyl-1-oxo-octahydro-1H-inden-4-yl]-3-hydroxypropanoyl-CoA | intracellular | 4.2.1.- | - | -
MNXR21331_i | H(+) + NADH(2-) + 4-hydroxybenzoyl-acetyl-CoA ⇌ 3-(4-hydroxyphenyl)-3-hydroxy-propionyl-CoA + NAD(+) | intracellular | 1.1.1.35 | MetaCyc_GI0Q_1249_MONOMER | -
MNXR21330_i | H2O + 4-coumaroyl-CoA ⇌ 3-(4-hydroxyphenyl)-3-hydroxy-propionyl-CoA | intracellular | 4.2.1.17 | MetaCyc_GI0Q_100_MONOMER or MetaCyc_GI0Q_101_MONOMER or MetaCyc_GI0Q_1323_MONOMER or MetaCyc_GI0Q_1329_MONOMER or MetaCyc_GI0Q_1330_MONOMER or MetaCyc_GI0Q_1556_MONOMER or MetaCyc_GI0Q_2536_MONOMER or MetaCyc_GI0Q_2995_MONOMER or MetaCyc_GI0Q_560_MONOMER or MetaCyc_GI0Q_929_MONOMER or MetaCyc_GI0Q_1099_MONOMER | -
MNXR62629_i | H(+) + NADH(2-) + 3-oxohexanoyl-CoA ⇌ (S)-3-hydroxyhexanoyl-CoA + NAD(+) | intracellular | 1.1.1.35 | MetaCyc_GI0Q_1249_MONOMER | -
MNXR62610_i | H(+) + NADH(2-) + 3-oxodecanoyl-CoA ⇌ (S)-3-hydroxydecanoyl-CoA + NAD(+) | intracellular | 1.1.1.35 | MetaCyc_GI0Q_1249_MONOMER | -
MNXR61444_i | H(+) + NADH(2-) + 3-oxo-fatty acyl-CoA(4-) ⇌ a (3S)-3-hydroxyacyl-CoA + NAD(+) | intracellular | 1.1.1.211, 1.1.1.35 | MetaCyc_GI0Q_1249_MONOMER | -
MNXR20333_i | H2O + a trans-2-enoyl-CoA ⇌ a (3S)-3-hydroxyacyl-CoA | intracellular | 4.2.1.17, 4.2.1.74 | MetaCyc_GI0Q_100_MONOMER or MetaCyc_GI0Q_101_MONOMER or MetaCyc_GI0Q_1323_MONOMER or MetaCyc_GI0Q_1329_MONOMER or MetaCyc_GI0Q_1330_MONOMER or MetaCyc_GI0Q_1556_MONOMER or MetaCyc_GI0Q_2536_MONOMER or MetaCyc_GI0Q_2995_MONOMER or MetaCyc_GI0Q_560_MONOMER or MetaCyc_GI0Q_929_MONOMER or MetaCyc_GI0Q_1099_MONOMER | -
MNXR20609_i | a (3R)-3-hydroxyacyl-CoA ⇌ a (3S)-3-hydroxyacyl-CoA | intracellular | 5.1.2.3 | MetaCyc_GI0Q_2841_MONOMER or MetaCyc_GI0Q_2842_MONOMER | -
MNXR55548_i: Dihydrolipoamide:NAD+ oxidoreductase | H(+) + NADH(2-) + lipoamide ⇌ (R)-dihydrolipoamide + NAD(+) | intracellular | 1.8.1.4 | MetaCyc_GI0Q_1690_MONOMER or MetaCyc_GI0Q_1691_MONOMER or MetaCyc_GI0Q_2705_MONOMER or MetaCyc_GI0Q_2940_MONOMER | -
MNXR22918_i | H(+) + NADH(2-) + an [apo BCAA dehydrogenase E2 protein] N6-lipoyl-L-lysine ⇌ an [apo BCAA dehydrogenase E2 protein] N6-dihydrolipoyl-L-lysine + NAD(+) | intracellular | 1.8.1.4 | MetaCyc_GI0Q_2940_MONOMER | -
MNXR37192_i | 2-methylbutanoyl-CoA + an [apo BCAA dehydrogenase E2 protein] N6-dihydrolipoyl-L-lysine ⇌ [lipoamide acyltransferase] N6-S-[2-methylbutanoyl]dihydrolipoyl-L-lysine + CoA | intracellular | 2.3.1.168 | - | -
MNXR20554_i | (S)-3-methyl-2-oxovalerate + an [apo BCAA dehydrogenase E2 protein] N6-lipoyl-L-lysine ⇌ [lipoamide acyltransferase] N6-S-[2-methylbutanoyl]dihydrolipoyl-L-lysine + CO(2) | intracellular | 1.2.4.4 | - | -
MNXR63708_i | H(+) + all-trans-Heptaprenyl diphosphate + 1,4-dihydroxy-2-naphthoate ⇌ diphosphate(3-) + CO(2) + demethylmenaquinol-7 | intracellular | 2.5.1.74 | - | -
MNXR62488_i | H(+) + menaquinol-7 + S-adenosyl-L-homocysteine ⇌ S-adenosyl-L-methionine + demethylmenaquinol-7 | intracellular | 2.1.1.163 | MetaCyc_GI0Q_1642_MONOMER | -
MNXR4115_i | H(+) + precorrin-3A(7-) + S-adenosyl-L-homocysteine ⇌ S-adenosyl-L-methionine + precorrin-2(7-) | intracellular | 2.1.1.130 | - | -
MNXR23773_i | H(+) + menaquinol-10 + S-adenosyl-L-homocysteine ⇌ S-adenosyl-L-methionine + demethylmenaquinol-10 | intracellular | 2.1.1.163 | MetaCyc_GI0Q_1642_MONOMER | -
MNXR23702_i | H(+) + menaquinol-9 + S-adenosyl-L-homocysteine ⇌ S-adenosyl-L-methionine + demethylmenaquinol-9 | intracellular | 2.1.1.163 | MetaCyc_GI0Q_1642_MONOMER | -
MNXR23774_i | H(+) + menaquinol-11 + S-adenosyl-L-homocysteine ⇌ S-adenosyl-L-methionine + demethylmenaquinol-11 | intracellular | 2.1.1.163 | MetaCyc_GI0Q_1642_MONOMER | -
MNXR52141_i | S-adenosyl-L-homocysteine + a menaquinone ⇌ a demethylmenaquinone + S-adenosyl-L-methionine | intracellular | 2.1.1.-, 2.1.1.163 | MetaCyc_GI0Q_1642_MONOMER | -
MNXR23778_i | H(+) + menaquinol-13 + S-adenosyl-L-homocysteine ⇌ S-adenosyl-L-methionine + demethylmenaquinol-13 | intracellular | 2.1.1.163 | MetaCyc_GI0Q_1642_MONOMER | -
MNXR49698_i | S-adenosyl-L-homocysteine + a methylated methyl acceptor ⇌ S-adenosyl-L-methionine + a demethylated methyl acceptor | intracellular | 2.1.1.- | - | -
MNXR63937_i | S-adenosyl-L-homocysteine + a protein containing methylthiolated aspartate ⇌ S-adenosyl-L-methionine + protein polypeptide chain | intracellular | - | MetaCyc_GI0Q_1964_MONOMER | -
MNXR59540_i: L-Leucyl-tRNA:protein leucyltransferase | Leu-tRNA(Leu) + protein polypeptide chain ⇌ L-leucyl-protein + polynucleotide | intracellular | 2.3.2.6 | MetaCyc_GI0Q_862_MONOMER | -
MNXR63853_i | polynucleotide ⇌ tRNA containing 5,6-dihydrouridine | intracellular | - | MetaCyc_GI0Q_549_MONOMER | -
MNXR61873_i | H2O + N-substituted aminoacyl-tRNA ⇌ an N-substituted amino acid + polynucleotide | intracellular | 3.1.1.29 | MetaCyc_GI0Q_815_MONOMER or MetaCyc_GI0Q_816_MONOMER | -
MNXR63935_i | Dimethylallyl diphosphate + polynucleotide ⇌ diphosphate(3-) + a tRNA containing N6-dimethylallyladenosine | intracellular | 2.5.1.75 | MetaCyc_GI0Q_2101_MONOMER | -
MNXR14612_i | diphosphate(3-) + RNA ⇌ RNA + ribonucleoside triphosphate | intracellular | 2.7.7.48, 2.7.7.6 | MetaCyc_GI0Q_281_MONOMER or MetaCyc_GI0Q_282_MONOMER or MetaCyc_GI0Q_672_MONOMER or MetaCyc_GI0Q_2586_MONOMER or MetaCyc_GI0Q_3049_MONOMER | -
MNXR17217_i | RNA + ribonucleoside diphosphate ⇌ RNA + phosphate | intracellular | 2.7.7.56, 2.7.7.8 | MetaCyc_GI0Q_41_MONOMER or MetaCyc_GI0Q_2327_MONOMER or MetaCyc_GI0Q_351_MONOMER | -
MNXR61660_i | RNA + H2O ⇌ a 3' phosphooligonucleotide + nucleoside 3'-phosphate | intracellular | 3.1.27.1, 3.1.27.5 | MetaCyc_GI0Q_1053_MONOMER or MetaCyc_GI0Q_3026_MONOMER | -
MNXR56468_i: Nucleoside-2',3'-cyclic-phosphate 3'-nucleotidohydrolase | H2O + a nucleoside 2',3'-cyclic phosphate ⇌ H(+) + nucleoside 3'-phosphate | intracellular | 3.1.4.16 | MetaCyc_GI0Q_2327_MONOMER | -
MNXR8314_i: ATP:nucleoside-diphosphate phosphotransferase | H(+) + ATP + ribonucleoside diphosphate ⇌ ribonucleoside triphosphate + ADP | intracellular | 2.7.4.6 | MetaCyc_GI0Q_485_MONOMER | -
MNXR36946_i | H2O + ribonucleoside triphosphate ⇌ H(+) + diphosphate(3-) + a nucleoside monophosphate | intracellular | 3.6.1.19 | MetaCyc_GI0Q_567_MONOMER | -
MNXR61637_i | H2O + single-stranded DNA ⇌ a single-stranded oligodeoxyribonucleotide + a nucleoside monophosphate | intracellular | 3.1.11.6 | MetaCyc_GI0Q_1210_MONOMER | -
MNXR38001_i | a tRNA precursor with a 5' extension and a short 3' extension ⇌ a tRNA precursor with a 5' extension + a nucleoside monophosphate | intracellular | 3.1.13.5 | MetaCyc_GI0Q_1674_MONOMER | -
MNXR37999_i | ribonucleoside diphosphate + a tRNA precursor with a 5' extension ⇌ a tRNA precursor with a 5' extension and a short 3' extension + phosphate | intracellular | 2.7.7.56 | MetaCyc_GI0Q_41_MONOMER or MetaCyc_GI0Q_2327_MONOMER | -
MNXR24313_i | a polycistronic tRNA precursor ⇌ a tRNA precursor with a 5' extension and a short 3' extension + a polycistronic tRNA precursor | intracellular | 3.1.26.12 | MetaCyc_GI0Q_392_MONOMER or MetaCyc_GI0Q_1053_MONOMER or MetaCyc_GI0Q_3026_MONOMER | -
MNXR37998_i | a tRNA precursor with a 5' extension and a long 3' trailer ⇌ a tRNA precursor with a 5' extension and a short 3' extension + a nucleoside monophosphate | intracellular | 3.1.13.1 | MetaCyc_GI0Q_1053_MONOMER or MetaCyc_GI0Q_3026_MONOMER | -
MNXR61639_i | H2O + oligonucleotide ⇌ a nucleoside monophosphate | intracellular | 3.1.13.3 | MetaCyc_GI0Q_519_MONOMER | -
MNXR36848_i | a nucleoside monophosphate ⇌ RNase II degradation substrate mRNA | intracellular | 3.1.13.1 | MetaCyc_GI0Q_1053_MONOMER or MetaCyc_GI0Q_3026_MONOMER | -
MNXR35830_i: 3',5'-Cyclic-nucleotide 5'-nucleotidohydrolase | H(+) + a nucleoside monophosphate ⇌ a nucleoside 3',5'-cyclic phosphate + H2O | intracellular | 3.1.4.17 | MetaCyc_GI0Q_2654_MONOMER | -
MNXR37944_i | a tRNA precursor with a 5' extension and a long 3' trailer ⇌ a tRNA precursor with a 5' extension + a nucleoside monophosphate | intracellular | 3.1.13.1 | MetaCyc_GI0Q_3038_MONOMER | -
MNXR61655_i | H2O + a RNA-DNA hybrid ⇌ DNA + a nucleoside monophosphate | intracellular | 3.1.26.4 | MetaCyc_GI0Q_1128_MONOMER | -
MNXR61938_i | DNA + NAD(+) + (deoxynucleotides)(m) ⇌ AMP + beta-nicotinamide D-ribonucleotide + (deoxynucleotides)(m) | intracellular | 6.5.1.2 | MetaCyc_GI0Q_788_MONOMER | -
MNXR61937_i | diphosphate(3-) + AMP + deoxyribonucleotide ⇌ deoxyribonucleotide + ATP + (deoxynucleotides)(m) | intracellular | 6.5.1.1 | MetaCyc_GI0Q_788_MONOMER | -
MNXR61647_i | H2O + DNA ⇌ a 5'-phospho terminated DNA + a 3'-hydroxy terminated DNA | intracellular | 3.1.21.7 | MetaCyc_GI0Q_1548_MONOMER | -
MNXR36914_i | DNA + 2,6-diamino-5-formamido-4-hydroxypyrimidine ⇌ a DNA containing ring-opened 7-methylguanine + H2O | intracellular | 3.2.2.23 | MetaCyc_GI0Q_2819_MONOMER | -
MNXR24306_i | a polycistronic tRNA precursor ⇌ a polycistronic tRNA precursor + a tRNA precursor with a 5' extension and a long 3' trailer | intracellular | 3.1.26.12 | MetaCyc_GI0Q_392_MONOMER or MetaCyc_GI0Q_1053_MONOMER or MetaCyc_GI0Q_3026_MONOMER | -
MNXR20434_i | ATP + a glutamine synthase ⇌ diphosphate(3-) + adenylyl-glutamine synthase | intracellular | 2.7.7.42 | MetaCyc_GI0Q_125_MONOMER or MetaCyc_GI0Q_2893_MONOMER | -
MNXR20176_i | a biotinylated [BCCP monomer] + diphosphate(3-) + AMP ⇌ a [biotin-carboxyl-carrier protein monomer] + ATP + biotin | intracellular | 6.3.4.15 | - | -
MNXR49040_i | H(+) + biotin + 2 5'-deoxyadenosine + 2 L-methionine zwitterion + an unsulfurated sulfur acceptor ⇌ dethiobiotin(1-) + 2 S-adenosyl-L-methionine + S-sulfanyl-[acceptor] | intracellular | 2.8.1.6 | MetaCyc_GI0Q_1499_MONOMER | -
MNXR62633_i | H(+) + L-cysteine zwitterion + a sulfur acceptor ⇌ L-alanine zwitterion + S-sulfanyl-[acceptor] | intracellular | 2.8.1.7 | MetaCyc_GI0Q_1391_MONOMER or MetaCyc_GI0Q_1392_MONOMER or MetaCyc_GI0Q_1393_MONOMER or MetaCyc_GI0Q_1620_MONOMER or MetaCyc_GI0Q_1621_MONOMER | -
MNXR49832_i | L-cysteine zwitterion + a [ThiI sulfur-carrier protein]-L-cysteine ⇌ a [ThiI sulfur-carrier protein]-S-sulfanylcysteine + L-alanine zwitterion | intracellular | 2.8.1.7 | MetaCyc_GI0Q_1391_MONOMER or MetaCyc_GI0Q_1392_MONOMER or MetaCyc_GI0Q_1393_MONOMER or MetaCyc_GI0Q_1620_MONOMER or MetaCyc_GI0Q_1621_MONOMER | -
MNXR24016_i | a ThiI sulfur-carrier protein + AMP + a thiocarboxy-adenylated-[ThiS-Protein] ⇌ a [ThiI sulfur-carrier protein]-S-sulfanylcysteine + a carboxy-adenylated-[ThiS sulfur-carrier protein] | intracellular | - | - | -
MNXR23775_i | H(+) + menaquinol-12 + S-adenosyl-L-homocysteine ⇌ S-adenosyl-L-methionine + demethylmenaquinol-12 | intracellular | 2.1.1.163 | MetaCyc_GI0Q_1642_MONOMER | -
MNXR23690_i | H(+) + menaquinone-7 + S-adenosyl-L-homocysteine ⇌ demethylmenaquinone-7 + S-adenosyl-L-methionine | intracellular | 2.1.1.163 | - | -
MNXR710_i | H(+) + S-adenosyl-L-homocysteine + menaquinol-8 ⇌ S-adenosyl-L-methionine + 2-demethylmenaquinol-8 | intracellular | 2.1.1.163 | MetaCyc_GI0Q_1642_MONOMER | -
MNXR23710_i | H(+) + S-adenosyl-L-homocysteine + menaquinol-6 ⇌ S-adenosyl-L-methionine + demethylmenaquinol-6 | intracellular | 2.1.1.163 | MetaCyc_GI0Q_1642_MONOMER | -
MNXR24845_i | S-adenosyl-L-homocysteine + N7-methylguanine46 in tRNA ⇌ guanine46 in tRNA + S-adenosyl-L-methionine | intracellular | 2.1.1.33 | MetaCyc_GI0Q_1184_MONOMER | -
MNXR62389_i | S-adenosyl-L-homocysteine + malonyl-CoA methyl ester ⇌ S-adenosyl-L-methionine + malonyl-CoA | intracellular | 2.1.1.197 | MetaCyc_GI0Q_797_MONOMER | -
MNXR63875_i | a biotinylated [BCCP dimer] + malonyl-CoA ⇌ a carboxylated-biotinylated [BCCP dimer] + acetyl-CoA(4-) | intracellular | 6.4.1.2 | MetaCyc_GI0Q_593_MONOMER or MetaCyc_GI0Q_2857_MONOMER or MetaCyc_GI0Q_2997_MONOMER | -
MNXR21332_i | CoA + 4-hydroxybenzoyl-acetyl-CoA ⇌ acetyl-CoA(4-) + 4-hydroxybenzoyl-CoA(4-) | intracellular | 2.3.1.16 | MetaCyc_GI0Q_1332_MONOMER or MetaCyc_GI0Q_1836_MONOMER or MetaCyc_GI0Q_1837_MONOMER or MetaCyc_GI0Q_1879_MONOMER or MetaCyc_GI0Q_1880_MONOMER or MetaCyc_GI0Q_298_MONOMER | -
MNXR62504_i | CoA + 5-methyl-3-oxo-4-hexenoyl-CoA ⇌ acetyl-CoA(4-) + 3-methylcrotonyl-CoA | intracellular | 2.3.1.- | - | -
MNXR63213_i | CoA + 3-oxoadipyl-CoA(5-) ⇌ acetyl-CoA(4-) + succinyl-CoA | intracellular | 2.3.1.174 | MetaCyc_GI0Q_1836_MONOMER or MetaCyc_GI0Q_1837_MONOMER or MetaCyc_GI0Q_1879_MONOMER or MetaCyc_GI0Q_1880_MONOMER | -
MNXR64187_i | ADP + phosphate + succinyl-CoA ⇌ CoA + succinate(2-) + ATP | intracellular | 6.2.1.5 | MetaCyc_GI0Q_2706_MONOMER or MetaCyc_GI0Q_2707_MONOMER | -
MNXR64188_i | H(+) + CoA + succinate(2-) + GTP ⇌ GDP(2-) + phosphate + succinyl-CoA | intracellular | 6.2.1.4 | MetaCyc_GI0Q_2706_MONOMER or MetaCyc_GI0Q_2707_MONOMER | -
MNXR63852_i | H(+) + a [2-oxoglutarate dehydrogenase E2 protein] N6-dihydrolipoyl-L-lysine + succinyl-CoA ⇌ CoA + a [2-oxoglutarate dehydrogenase E2 protein] N6-S-succinyldihydrolipoyl-L-lysine | intracellular | 2.3.1.61 | MetaCyc_GI0Q_2704_MONOMER | -
MNXR19607_i | 2 H(+) + a [2-oxoglutarate dehydrogenase E2 protein] N6-lipoyl-L-lysine + 2-oxoglutarate ⇌ a [2-oxoglutarate dehydrogenase E2 protein] N6-S-succinyldihydrolipoyl-L-lysine + CO(2) | intracellular | 1.2.4.2 | MetaCyc_GI0Q_2703_MONOMER | -
MNXR16307_i: 4-(phosphonooxy)threonine:NAD oxidoreductase | NADH(2-) + 3-ammonio-2-oxopropyl phosphate(1-) + CO(2) ⇌ 4-(phosphonooxy)-L-threonine + NAD(+) | intracellular | 1.1.1.262 | MetaCyc_GI0Q_2988_MONOMER | -
MNXR62331_i | H(+) + NADH(2-) + bicarbonate + propanoyl-CoA ⇌ CoA + H2O + NAD(+) + (S)-methylmalonate semialdehyde | intracellular | 1.2.1.27 | - | -
RXN-14056 | (R)-methylmalonate-semialdehyde ⇌ (S)-methylmalonate semialdehyde | intracellular | - | - | -
MNXR24110_i | H(+) + NADH(2-) + a [pyruvate dehydrogenase E2 protein] N6-lipoyl-L-lysine ⇌ a [pyruvate dehydrogenase E2 protein] N6-dihydrolipoyl-L-lysine + NAD(+) | intracellular | 1.8.1.4 | MetaCyc_GI0Q_3321_MONOMER or MetaCyc_GI0Q_2940_MONOMER | -
MNXR24111_i | CoA + a [pyruvate dehydrogenase E2 protein] N6-S-acetyldihydrolipoyl-L-lysine ⇌ a [pyruvate dehydrogenase E2 protein] N6-dihydrolipoyl-L-lysine + acetyl-CoA(4-) | intracellular | 2.3.1.12 | MetaCyc_GI0Q_1689_MONOMER or MetaCyc_GI0Q_3321_MONOMER | -
MNXR62028_i | CoA + 2-methylacetoacetyl-CoA(4-) ⇌ acetyl-CoA(4-) + propanoyl-CoA | intracellular | 2.3.1.9 | MetaCyc_GI0Q_1717_MONOMER or MetaCyc_GI0Q_2830_MONOMER or MetaCyc_GI0Q_2050_MONOMER | -
MNXR62675_i | H(+) + NADH(2-) + propanoyl-CoA ⇌ CoA + NAD(+) + propanal | intracellular | 1.2.1.- | - | -
MNXR22917_i | H(+) + NADH(2-) + a [2-oxoglutarate dehydrogenase E2 protein] N6-lipoyl-L-lysine ⇌ a [2-oxoglutarate dehydrogenase E2 protein] N6-dihydrolipoyl-L-lysine + NAD(+) | intracellular | 1.8.1.4 | MetaCyc_GI0Q_2940_MONOMER | -
MNXR61473_i | H(+) + NADH(2-) + a [lipoyl-carrier protein] N6-lipoyl-L-lysine ⇌ a [lipoyl-carrier protein] N6-dihydrolipoyl-L-lysine + NAD(+) | intracellular | 1.8.1.4 | MetaCyc_GI0Q_1690_MONOMER or MetaCyc_GI0Q_1691_MONOMER or MetaCyc_GI0Q_2705_MONOMER or MetaCyc_GI0Q_2940_MONOMER | -
MNXR23378_i | H(+) + NADH(2-) + a [glycine-cleavage complex H protein] N6-lipoyl-L-lysine ⇌ a [glycine-cleavage complex H protein] N6-dihydrolipoyl-L-lysine + NAD(+) | intracellular | 1.8.1.4 | MetaCyc_GI0Q_1520_MONOMER or MetaCyc_GI0Q_1690_MONOMER or MetaCyc_GI0Q_1691_MONOMER or MetaCyc_GI0Q_2705_MONOMER | -
MNXR20390_i | a [glycine-cleavage complex H protein] N6-aminomethyldihydrolipoyl-L-lysine + (6S)-5,6,7,8-tetrahydrofolate ⇌ a [glycine-cleavage complex H protein] N6-dihydrolipoyl-L-lysine + NH4(+) + (6R)-5,10-methylenetetrahydrofolate | intracellular | 2.1.2.10 | MetaCyc_GI0Q_1520_MONOMER | -
MNXR18591_i: R09093 | (6R)-5,10-methylenetetrahydrofolate + H2O ⇌ formaldehyde + (6S)-5,6,7,8-tetrahydrofolate | intracellular | - | - | -
MNXR4427_i: methanol:hydrogen-peroxide oxidoreductase | 2 H2O + formaldehyde ⇌ methanol + hydrogen peroxide | intracellular | 1.11.1.21, 1.11.1.6, 1.11.1.7 | A1S_1351 or A1S_1386 or A1S_3382 or A1S_0412 | -
MNXR21195_i | H2O + an oxidized flavoprotein + formaldehyde + N-acetylserotonin ⇌ melatonin + a reduced flavoprotein + dioxygen | intracellular | 1.14.14.1 | MetaCyc_GI0Q_3349_MONOMER | -
MNXR64120_i | H2O + an oxidized flavoprotein + trans-3-hydroxycotinine ⇌ a reduced flavoprotein + dioxygen + (-)-cotinine | intracellular | 1.14.14.1 | MetaCyc_GI0Q_3349_MONOMER | -
MNXR64127_i | N'-hydroxymethyl-norcotinine + H2O + an oxidized flavoprotein ⇌ a reduced flavoprotein + dioxygen + (-)-cotinine | intracellular | 1.14.14.1 | MetaCyc_GI0Q_3349_MONOMER | -
MNXR23379_i | hydroxyacetone + H2O + an oxidized flavoprotein ⇌ a reduced flavoprotein + acetone + dioxygen | intracellular | 1.14.14.1 | MetaCyc_GI0Q_3349_MONOMER | -
MNXR23496_i | H2O + an oxidized flavoprotein + 3,4-dihydroxybenzaldehyde ⇌ a reduced flavoprotein + dioxygen + 4-hydroxybenzaldehyde | intracellular | 1.14.14.1 | MetaCyc_GI0Q_3349_MONOMER | -
MNXR64122_i | 5'-hydroxycotinine + H2O + an oxidized flavoprotein ⇌ a reduced flavoprotein + dioxygen + (-)-cotinine | intracellular | 1.14.14.1 | MetaCyc_GI0Q_3349_MONOMER | -
MNXR4893_i: superoxide:superoxide oxidoreductase | 2 H(+) + 2 superoxide ⇌ hydrogen peroxide + dioxygen | intracellular | 1.15.1.1 | MetaCyc_GI0Q_2331_MONOMER or MetaCyc_GI0Q_3136_MONOMER | -
MNXR63782_i | H2O + dioxygen + monoamine ⇌ hydrogen peroxide + aldehyde + an alkylamine | intracellular | 1.4.3.4 | MetaCyc_GI0Q_1842_MONOMER | -
MNXR37387_i | a primary alcohol + 2 an oxidized cytochrome c550 ⇌ aldehyde + 2 a reduced cytochrome c550 | intracellular | 1.1.2.8 | MetaCyc_GI0Q_2086_MONOMER or MetaCyc_GI0Q_2690_MONOMER or MetaCyc_GI0Q_3429_MONOMER | -
MNXR37389_i: alcohol:azurin oxidoreductase | a primary alcohol + an oxidized azurin ⇌ aldehyde + a reduced azurin | intracellular | 1.1.9.1 | MetaCyc_GI0Q_2086_MONOMER or MetaCyc_GI0Q_2690_MONOMER or MetaCyc_GI0Q_3429_MONOMER | -
MNXR37386_i | 2 an oxidized cytochrome cL + a primary alcohol ⇌ 2 a reduced cytochrome cL + aldehyde | intracellular | 1.1.2.7 | MetaCyc_GI0Q_2086_MONOMER or MetaCyc_GI0Q_2690_MONOMER or MetaCyc_GI0Q_3429_MONOMER | -
MNXR14641_i: 2-oxo-acid carboxy-lyase (aldehyde-forming) | H(+) + a 2-oxocarboxylate ⇌ CO(2) + aldehyde | intracellular | 4.1.1.1 | MetaCyc_GI0Q_2438_MONOMER | -
MNXR731_i: R03758 | 2 H(+) + L-2-amino-3-oxobutanoate ⇌ ammonioacetone + CO(2) | intracellular | 1.1.1.103 | - | -
MNXR63219_i | H(+) + a 2(R)-hydroperoxy fatty acid ⇌ CO(2) + H2O + fatty aldehyde | intracellular | - | - | -
MNXR64144_i | H2O + fatty aldehyde + NAD(+) ⇌ 2 H(+) + NADH(2-) + a 2,3,4-saturated fatty acid | intracellular | 1.2.1.- | - | -
MNXR64197_i | H2O + a 2,3,4-saturated fatty acyl CoA ⇌ H(+) + CoA + a 2,3,4-saturated fatty acid | intracellular | 3.1.2.2 | - | -
MNXR61858_i | diphosphate(3-) + AMP + a 2,3,4-saturated fatty acyl CoA ⇌ CoA + ATP + a 2,3,4-saturated fatty acid | intracellular | 6.2.1.3 | MetaCyc_GI0Q_106_MONOMER or MetaCyc_GI0Q_1366_MONOMER or MetaCyc_GI0Q_1803_MONOMER | -